A KEGG organism pathway
Organism: Labrenzia sp. PHM005 (Prokaryotes > Bacteria > Alphaproteobacteria > Labrenzia)
Derived from the reference map by orthology, which does not show that the pathway is active here.

[Interactions and regulation (reference wiring, genes placed by orthology)]
  FJ695_26850 [crp] induces expression of FJ695_20590 [zur].

[Genes]
  FJ695_02090: substrate-binding domain-containing protein [K10910]
  FJ695_26760: sigma-54-dependent Fis family transcriptional regulator [K10912]
  hfq (FJ695_18880): RNA chaperone Hfq [K03666]
  FJ695_03185: glycosyltransferase family 2 protein [K12990; EC 2.4.1.-]
  FJ695_20770: 3-deoxy-7-phosphoheptulonate synthase class II [K01626; EC 2.5.1.54]
  FJ695_13950: PhzF family phenazine biosynthesis protein [K06998; EC 5.3.3.17]
  FJ695_01825: glutamate decarboxylase [K01580; EC 4.1.1.15]
  FJ695_01830: amino acid permease [K20265]
  FJ695_09700: antibiotic biosynthesis monooxygenase [K11530; EC 5.3.1.32]
  FJ695_11160: LuxR family transcriptional regulator [K18098]
  FJ695_14235: helix-turn-helix transcriptional regulator [K18098]
  FJ695_02535: extracellular solute-binding protein [K02055]
  FJ695_05440: extracellular solute-binding protein [K02055]
  FJ695_09220: ABC transporter substrate-binding protein [K02055]
  FJ695_02525: ABC transporter permease [K02053]
  FJ695_05425: ABC transporter permease [K02053]
  FJ695_09235: ABC transporter permease [K02053]
  FJ695_02530: ABC transporter permease [K02054]
  FJ695_05430: ABC transporter permease [K02054]
  FJ695_09230: ABC transporter permease [K02054]
  FJ695_02540: ABC transporter ATP-binding protein [K02052]
  FJ695_05435: ABC transporter ATP-binding protein [K02052]
  FJ695_09225: ABC transporter ATP-binding protein [K02052]
  FJ695_20085: ABC transporter substrate-binding protein [K01999]
  FJ695_27425: amino acid ABC transporter substrate-binding protein [K01999]
  FJ695_03015: ABC transporter substrate-binding protein [K01999]
  FJ695_03560: ABC transporter substrate-binding protein [K01999]
  FJ695_07210: ABC transporter substrate-binding protein [K01999]
  FJ695_08370: ABC transporter permease [K01999]
  FJ695_08505: ABC transporter substrate-binding protein [K01999]
  FJ695_09065: ABC transporter substrate-binding protein [K01999]
  FJ695_11175: hypothetical protein [K01999]
  FJ695_14565: branched-chain amino acid ABC transporter substrate-binding protein [K01999]
  FJ695_16560: amino acid ABC transporter substrate-binding protein [K01999]
  FJ695_18645: ABC transporter substrate-binding protein [K01999]
  FJ695_17930: ABC transporter substrate-binding protein [K01999]
  FJ695_21895: branched-chain amino acid ABC transporter substrate-binding protein [K01999]
  FJ695_23160: twin-arginine translocation pathway signal protein [K01999]
  FJ695_17065: ABC transporter substrate-binding protein [K01999]
  FJ695_25235: ABC transporter substrate-binding protein [K01999]
  FJ695_27435: branched-chain amino acid ABC transporter permease [K01997]
  FJ695_03010: branched-chain amino acid ABC transporter permease [K01997]
  FJ695_07200: branched-chain amino acid ABC transporter permease [K01997]
  FJ695_08385: branched-chain amino acid ABC transporter permease [K01997]
  FJ695_09070: branched-chain amino acid ABC transporter permease [K01997]
  FJ695_16575: branched-chain amino acid ABC transporter permease [K01997]
  FJ695_18630: branched-chain amino acid ABC transporter permease [K01997]
  FJ695_17920: branched-chain amino acid ABC transporter permease [K01997]
  FJ695_21890: branched-chain amino acid ABC transporter permease [K01997]
  FJ695_25245: branched-chain amino acid ABC transporter permease [K01997]
  FJ695_23165: branched-chain amino acid ABC transporter permease [K01997]
  FJ695_17070: branched-chain amino acid ABC transporter permease [K01997]
  FJ695_03005: branched-chain amino acid ABC transporter permease [K01998]
  FJ695_07205: branched-chain amino acid ABC transporter permease [K01998]
  FJ695_08390: branched-chain amino acid ABC transporter permease [K01998]
  FJ695_09075: branched-chain amino acid ABC transporter permease [K01998]
  FJ695_16580: branched-chain amino acid ABC transporter permease [K01998]
  FJ695_18625: branched-chain amino acid ABC transporter permease [K01998]
  FJ695_17925: branched-chain amino acid ABC transporter permease [K01998]
  FJ695_21885: branched-chain amino acid ABC transporter permease [K01998]
  FJ695_25240: branched-chain amino acid ABC transporter permease [K01998]
  FJ695_23170: branched-chain amino acid ABC transporter permease [K01998]
  FJ695_27430: branched-chain amino acid ABC transporter permease [K01998]
  FJ695_27445: ABC transporter ATP-binding protein [K01995]
  FJ695_03000: ABC transporter ATP-binding protein [K01995]
  FJ695_07195: ABC transporter ATP-binding protein [K01995]
  FJ695_08375: ABC transporter ATP-binding protein [K01995]
  FJ695_09080: ABC transporter ATP-binding protein [K01995]
  FJ695_16565: ABC transporter ATP-binding protein [K01995]
  FJ695_17080: ABC transporter ATP-binding protein [K01995]
  FJ695_18640: ABC transporter ATP-binding protein [K01995]
  FJ695_17935: ABC transporter ATP-binding protein [K01995]
  FJ695_21880: ABC transporter ATP-binding protein [K01995]
  FJ695_25255: ABC transporter ATP-binding protein [K01995]
  FJ695_23175: ABC transporter ATP-binding protein [K01995]
  FJ695_27440: ABC transporter ATP-binding protein [K01996]
  FJ695_25250: ABC transporter ATP-binding protein [K01996]
  FJ695_02995: ABC transporter ATP-binding protein [K01996]
  FJ695_07215: ABC transporter ATP-binding protein [K01996]
  FJ695_08380: ABC transporter ATP-binding protein [K01996]
  FJ695_09085: ABC transporter ATP-binding protein [K01996]
  FJ695_16570: ABC transporter ATP-binding protein [K01996]
  FJ695_17085: ABC transporter ATP-binding protein [K01996]
  FJ695_18635: ABC transporter ATP-binding protein [K01996]
  FJ695_21875: ABC transporter ATP-binding protein [K01996]
  FJ695_23180: ABC transporter ATP-binding protein [K01996]
  FJ695_23375: N-acyl homoserine lactonase family protein [K13075; EC 3.1.1.81]
  FJ695_18690: hypothetical protein [K20276]
  FJ695_02865: AMP-binding protein [K01897; EC 6.2.1.3]
  FJ695_03500: AMP-binding protein [K01897; EC 6.2.1.3]
  FJ695_07190: long-chain fatty acid--CoA ligase [K01897; EC 6.2.1.3]
  FJ695_13200: long-chain fatty acid--CoA ligase [K01897; EC 6.2.1.3]
  FJ695_25395: AMP-binding protein [K01897; EC 6.2.1.3]
  FJ695_21840: acyl--CoA ligase [K01897; EC 6.2.1.3]
  FJ695_22885: long-chain fatty acid--CoA ligase [K01897; EC 6.2.1.3]
  FJ695_26850: Crp/Fnr family transcriptional regulator [K10914]
  FJ695_20590: transcriptional repressor [K09823]
  ribD (FJ695_21355): bifunctional diaminohydroxyphosphoribosylaminopyrimidine deaminase/5-amino-6-(5-phosphoribosylamino)uracil reductase RibD [K11752; EC 3.5.4.26, 1.1.1.193]
  FJ695_23460: peptide ABC transporter substrate-binding protein [K15580]
  oppB (FJ695_23455): oligopeptide ABC transporter permease OppB [K15581]
  FJ695_23450: ABC transporter permease subunit [K15582]
  FJ695_23445: ABC transporter ATP-binding protein [K10823, K15583]
  FJ695_03255: ABC transporter substrate-binding protein [K02035]
  FJ695_03390: ABC transporter substrate-binding protein [K02035]
  FJ695_03765: ABC transporter substrate-binding protein [K02035]
  FJ695_09350: ABC transporter substrate-binding protein [K02035]
  FJ695_10885: ABC transporter substrate-binding protein [K02035]
  FJ695_10560: ABC transporter substrate-binding protein [K02035]
  FJ695_10815: ABC transporter substrate-binding protein [K02035]
  FJ695_10840: peptide ABC transporter substrate-binding protein [K02035]
  FJ695_14375: ABC transporter substrate-binding protein [K02035]
  FJ695_14665: ABC transporter substrate-binding protein [K02035]
  FJ695_16005: ABC transporter substrate-binding protein [K02035]
  FJ695_18295: ABC transporter substrate-binding protein [K02035]
  FJ695_22350: ABC transporter substrate-binding protein [K02035]
  FJ695_25125: ABC transporter substrate-binding protein [K02035]
  FJ695_03250: ABC transporter permease [K02033]
  FJ695_03385: ABC transporter permease [K02033]
  FJ695_03770: ABC transporter permease [K02033]
  FJ695_09345: ABC transporter permease [K02033]
  FJ695_10555: ABC transporter permease [K02033]
  FJ695_10820: ABC transporter permease [K02033]
  FJ695_16010: ABC transporter permease [K02033]
  FJ695_22340: ABC transporter permease [K02033]
  FJ695_25130: ABC transporter permease [K02033]
  FJ695_10890: ABC transporter permease [K02033]
  FJ695_03245: ABC transporter permease [K02034]
  FJ695_03380: ABC transporter permease [K02034]
  FJ695_03775: ABC transporter permease [K02034]
  FJ695_09340: ABC transporter permease [K02034]
  FJ695_10895: ABC transporter permease [K02034]
  FJ695_10550: ABC transporter permease [K02034]
  FJ695_10825: ABC transporter permease [K02034]
  FJ695_16015: ABC transporter permease [K02034]
  FJ695_22335: ABC transporter permease [K02034]
  FJ695_25135: dipeptide/oligopeptide/nickel ABC transporter permease/ATP-binding protein [K02031]
  FJ695_03240: ABC transporter ATP-binding protein [K02031]
  FJ695_03375: ABC transporter ATP-binding protein [K02031]
  FJ695_03780: ABC transporter ATP-binding protein [K02031]
  FJ695_09335: ABC transporter ATP-binding protein [K02031]
  FJ695_10900: ABC transporter ATP-binding protein [K02031]
  FJ695_10545: ABC transporter ATP-binding protein [K02031]
  FJ695_10830: ABC transporter ATP-binding protein [K02031]
  FJ695_16020: ABC transporter ATP-binding protein [K02031]
  FJ695_22355: ABC transporter ATP-binding protein [K02031]
  FJ695_10540: ATP-binding cassette domain-containing protein [K02032]
  FJ695_09950: DUF2090 domain-containing protein [K01635; EC 4.1.2.40]
  yidC (FJ695_00475): membrane protein insertase YidC [K03217]
  secE (FJ695_14955): preprotein translocase subunit SecE [K03073]
  secG (FJ695_19100): preprotein translocase subunit SecG [K03075]
  secY (FJ695_15125): preprotein translocase subunit SecY [K03076]
  yajC (FJ695_18795): preprotein translocase subunit YajC [K03210]
  secA (FJ695_06915): preprotein translocase subunit SecA [K03070; EC 7.4.2.8]
  ftsY (FJ695_04375): signal recognition particle-docking protein FtsY [K03110]
  secB (FJ695_04005): protein-export chaperone SecB [K03071]
  FJ695_05345: signal recognition particle protein [K03106; EC 3.6.5.4]

This pathway is Quorum sensing - Labrenzia sp. PHM005.
KEGG pathway labp02024
Class: Cellular Processes > Cellular community - prokaryotes
